Pathway: Novobiocin biosynthesis - Vibrio sp. D3
KEGG pathway vii00401
Organism: Vibrio sp. D3 (Prokaryotes > Bacteria > other Gammaproteobacteria > Vibrio)
The steps and any description are KEGG's general ones. This genome's genes are matched to them by orthology.
Only part of this genome's gene assignments is listed here.
Class: Metabolism > Biosynthesis of other secondary metabolites

Reactions
  L-Tyrosine <=> 3-(4-Hydroxyphenyl)pyruvate. L-Tyrosine + 2-Oxoglutarate <=> 3-(4-Hydroxyphenyl)pyruvate + L-Glutamate (R00734, EC 2.6.1.9). Catalysed by histidinol-phosphate aminotransferase: hisC (ACHFJ9_13650).
  Prephenate => 3-(4-Hydroxyphenyl)pyruvate. Prephenate + NAD+ <=> 3-(4-Hydroxyphenyl)pyruvate + CO2 + NADH + H+ (R01728, EC 1.3.1.12). Catalysed by chorismate mutase / prephenate dehydrogenase: tyrA (ACHFJ9_10645).
